One subsystem of SRR9206317.asm1 (Gibbons-Lab/2021_microbiome_course_data), a genome-scale metabolic model of an organism or community that the file does not name: 17 reactions and 5 genes.
The model file names no subsystems; reactions are grouped by the subsystem or pathway that their identifiers have in BiGG, VMH, KEGG or MetaCyc, so a group may be only a fragment of its pathway.

- Cytidine + DATP -> CMP + DADP + H+ in the cytosol. DATP:cytidine 5'-phosphotransferase (EC 2.7.1.48), encoded by k141_6_85.
- DATP + Uridine -> DADP + H+ + UMP in the cytosol. DATP:uridine 5'-phosphotransferase (EC 2.7.1.48), encoded by k141_6_85.
- DCMP + H2O + H+ -> DUMP + Ammonium in the cytosol. DCMP deaminase (EC 3.5.4.12), encoded by k141_60_74.
- Cytidine + DCTP -> CMP + DCDP + H+ in the cytosol. DCTP:cytidine 5'-phosphotransferase (EC 2.7.1.48), encoded by k141_6_85.
- DCTP + Uridine -> DCDP + H+ + UMP in the cytosol. DCTP:uridine 5'-phosphotransferase (EC 2.7.1.48), encoded by k141_6_85.
- Cytidine + DGTP -> CMP + DGDP + H+ in the cytosol. DGTP:cytidine 5'-phosphotransferase (EC 2.7.1.48), encoded by k141_6_85.
- DGTP + Uridine -> DGDP + H+ + UMP in the cytosol. DGTP:uridine 5'-phosphotransferase (EC 2.7.1.48), encoded by k141_6_85.
- 5,6-dihydrouracil + H2O -> N-Carbamoyl-beta-alanine + H+ in the cytosol. Dihydropyrimidinase (EC 3.5.2.2), encoded by k141_0_12.
- Cytidine + DTTP -> CMP + DTDP + H+ in the cytosol. DTTP:cytidine 5'-phosphotransferase (EC 2.7.1.48), encoded by k141_6_85.
- DTTP + Uridine -> DTDP + H+ + UMP in the cytosol. DTTP:uridine 5'-phosphotransferase (EC 2.7.1.48), encoded by k141_6_85.
- Cytidine + DUTP <-> CMP + DUDP + H+ in the cytosol. DUTP:cytidine 5'-phosphotransferase (EC 2.7.1.48), encoded by k141_6_85.
- DUTP + Uridine -> DUDP + H+ + UMP in the cytosol. DUTP:uridine 5'-phosphotransferase (EC 2.7.1.48), encoded by k141_6_85.
- Cytidine + UTP -> CMP + H+ + UDP in the cytosol. UTP:cytidine 5'-phosphotransferase (EC 2.7.1.48), encoded by k141_6_85.
- Uridine + UTP -> H+ + UDP + UMP in the cytosol. UTP:uridine 5'-phosphotransferase (EC 2.7.1.48), encoded by k141_6_85.
- Cytidine + ITP -> CMP + H+ + IDP in the cytosol. ITP:cytidine 5'-phosphotransferase (EC 2.7.1.48), encoded by k141_43_32 or k141_6_85.
- H+ + IDP + Phosphoenolpyruvate -> ITP + Pyruvate in the cytosol. Pyruvate kinase(5) (EC 2.7.1.40), encoded by k141_11_57.
- ITP + Uridine -> H+ + IDP + UMP in the cytosol. Uridine kinase (ITP:Uridine) (EC 2.7.1.48), encoded by k141_43_32 or k141_6_85.

Genes: k141_6_85, k141_60_74, k141_0_12, k141_43_32, k141_11_57

Subsystem: Pyrimidine metabolism